BR_LR_Cellulose (itsamit/BovineGut): Isoquinoline alkaloid biosynthesis
Organism: an organism or community that the file does not name
4 reactions and 2 genes.
The model file names no subsystems; reactions are grouped by the subsystem or pathway that their identifiers have in BiGG, VMH, KEGG or MetaCyc, so a group may be only a fragment of its pathway.

1. S-adenosyl-L-methionine:(S)-coclaurine-N-methyltransferase, EC 2.1.1.115, 2.1.1.140
   (S)-Coclaurine + S-Adenosyl-L-methionine <-> (S)-N-Methylcoclaurine + S-Adenosyl-homocysteine + H+  (c0br)
   Genes: fig|6666666.1104739.peg.97

2. (S)-Tetrahydrocolumbamine:oxigen oxidoreductase, EC 1.3.3.8
   Isocorypalmine + 2 O2 + H+ <-> Columbamine + 2 H2O2  (c0br)
   Genes: fig|6666666.1104739.peg.1616

3. tetrahydropalmatine:oxygen oxidoreductase, EC 1.3.3.8
   Tetrahydropalmatine + 2 O2 + H+ <-> Palmatine + 2 H2O2  (c0br)
   Genes: fig|6666666.1104739.peg.1616

4. (S)-Tetrahydroberberine:oxigen oxidoreductase, EC 1.3.3.8
   (S)-Canadine + 2 O2 + H+ <-> Berberine + 2 H2O2  (c0br)
   Genes: fig|6666666.1104739.peg.1616

Genes: fig|6666666.1104739.peg.97, fig|6666666.1104739.peg.1616